# Biosynthesis of amino acids - Campylobacter jejuni subsp. jejuni S3
KEGG pathway cjs01230
Organism: Campylobacter jejuni subsp. jejuni S3 (Prokaryotes > Bacteria > Campylobacterota > Campylobacter)
Derived from the reference map by orthology, which does not show that the pathway is active here.
Class: Pathway map

Valine/isoleucine biosynthesis, pyruvate => valine / 2-oxobutanoate => isoleucine (module M00019, complete in this genome)
Step 1: Pyruvate => (S)-2-Acetolactate. (S)-2-Acetolactate + CO2 <=> 2 Pyruvate (R00226, EC 2.2.1.6). Catalysed by acetolactate synthase I/II/III large subunit: ilvB (CJS3_0564); acetolactate synthase I/III small subunit: ilvH (CJS3_0565).
Step 2: (S)-2-Acetolactate <=> 3-Hydroxy-3-methyl-2-oxobutanoic acid (R05071, EC 1.1.1.86). Catalysed by ketol-acid reductoisomerase: ilvC (CJS3_0622).
Step 3: 3-Hydroxy-3-methyl-2-oxobutanoic acid => (R)-2,3-Dihydroxy-3-methylbutanoate. (R)-2,3-Dihydroxy-3-methylbutanoate + NADP+ <=> 3-Hydroxy-3-methyl-2-oxobutanoic acid + NADPH + H+ (R04440, EC 1.1.1.86). Catalysed by ketol-acid reductoisomerase: ilvC.
- Alternative to steps 2-3: (S)-2-Acetolactate => (R)-2,3-Dihydroxy-3-methylbutanoate. (R)-2,3-Dihydroxy-3-methylbutanoate + NADP+ <=> (S)-2-Acetolactate + NADPH + H+ (R04439, EC 1.1.1.86). Catalysed by ketol-acid reductoisomerase: ilvC.
Step 4: (R)-2,3-Dihydroxy-3-methylbutanoate => 3-Methyl-2-oxobutanoic acid. (R)-2,3-Dihydroxy-3-methylbutanoate <=> 3-Methyl-2-oxobutanoic acid + H2O (R04441, EC 4.2.1.9). Catalysed by dihydroxy-acid dehydratase: ilvD (CJS3_0012).
Step 5: 3-Methyl-2-oxobutanoic acid <=> L-Valine. L-Valine + 2-Oxoglutarate <=> 3-Methyl-2-oxobutanoic acid + L-Glutamate (R01214, EC 2.6.1.42). Catalysed by branched-chain amino acid aminotransferase: ilvE (CJS3_0259).
Step 6: New starting compound: 2-Oxobutanoate => (S)-2-Aceto-2-hydroxybutanoate. Pyruvate + 2-Oxobutanoate <=> (S)-2-Aceto-2-hydroxybutanoate + CO2 (R08648, EC 2.2.1.6). Catalysed by acetolactate synthase I/II/III large subunit: ilvB; acetolactate synthase I/III small subunit: ilvH.
Step 7: (S)-2-Aceto-2-hydroxybutanoate <=> (R)-3-Hydroxy-3-methyl-2-oxopentanoate (R05069, EC 1.1.1.86). Catalysed by ketol-acid reductoisomerase: ilvC.
Step 8: (R)-3-Hydroxy-3-methyl-2-oxopentanoate => (R)-2,3-Dihydroxy-3-methylpentanoate. (R)-2,3-Dihydroxy-3-methylpentanoate + NADP+ <=> (R)-3-Hydroxy-3-methyl-2-oxopentanoate + NADPH + H+ (R05068, EC 1.1.1.86). Catalysed by ketol-acid reductoisomerase: ilvC.
Step 9: (R)-2,3-Dihydroxy-3-methylpentanoate => (S)-3-Methyl-2-oxopentanoic acid. (R)-2,3-Dihydroxy-3-methylpentanoate <=> (S)-3-Methyl-2-oxopentanoic acid + H2O (R05070, EC 4.2.1.9). Catalysed by dihydroxy-acid dehydratase: ilvD.
Step 10: (S)-3-Methyl-2-oxopentanoic acid <=> L-Isoleucine. L-Isoleucine + 2-Oxoglutarate <=> (S)-3-Methyl-2-oxopentanoic acid + L-Glutamate (R02199, EC 2.6.1.42). Catalysed by branched-chain amino acid aminotransferase: ilvE.

Lysine biosynthesis, succinyl-DAP pathway, aspartate => lysine (module M00016, complete in this genome)
Step 1: L-Aspartate => 4-Phospho-L-aspartate. ATP + L-Aspartate <=> ADP + 4-Phospho-L-aspartate (R00480, EC 2.7.2.4). Catalysed by aspartate kinase: CJS3_0572.
Step 2: 4-Phospho-L-aspartate => L-Aspartate 4-semialdehyde. L-Aspartate 4-semialdehyde + Orthophosphate + NADP+ <=> 4-Phospho-L-aspartate + NADPH + H+ (R02291, EC 1.2.1.11). Catalysed by aspartate-semialdehyde dehydrogenase: asd (CJS3_1072).
Step 3: L-Aspartate 4-semialdehyde => (2S,4S)-4-Hydroxy-2,3,4,5-tetrahydrodipicolinate. L-Aspartate 4-semialdehyde + Pyruvate <=> (2S,4S)-4-Hydroxy-2,3,4,5-tetrahydrodipicolinate + H2O (R10147, EC 4.3.3.7). Catalysed by 4-hydroxy-tetrahydrodipicolinate synthase: dapA (CJS3_0854).
Step 4: (2S,4S)-4-Hydroxy-2,3,4,5-tetrahydrodipicolinate => 2,3,4,5-Tetrahydrodipicolinate. 2,3,4,5-Tetrahydrodipicolinate + NAD+ + H2O <=> (2S,4S)-4-Hydroxy-2,3,4,5-tetrahydrodipicolinate + NADH + H+ (R04198, EC 1.17.1.8). Catalysed by 4-hydroxy-tetrahydrodipicolinate reductase: dapB (CJS3_0193). Alternatively: 2,3,4,5-Tetrahydrodipicolinate + NADP+ + H2O <=> (2S,4S)-4-Hydroxy-2,3,4,5-tetrahydrodipicolinate + NADPH + H+ (R04199, EC 1.17.1.8). Catalysed by 4-hydroxy-tetrahydrodipicolinate reductase: dapB.
Step 5: 2,3,4,5-Tetrahydrodipicolinate => N-Succinyl-2-L-amino-6-oxoheptanedioate. Succinyl-CoA + 2,3,4,5-Tetrahydrodipicolinate + H2O <=> CoA + N-Succinyl-2-L-amino-6-oxoheptanedioate (R04365, EC 2.3.1.117). Catalysed by 2,3,4,5-tetrahydropyridine-2,6-dicarboxylate N-succinyltransferase: CJS3_1686.
Step 6: N-Succinyl-2-L-amino-6-oxoheptanedioate => N-Succinyl-LL-2,6-diaminoheptanedioate. N-Succinyl-LL-2,6-diaminoheptanedioate + 2-Oxoglutarate <=> N-Succinyl-2-L-amino-6-oxoheptanedioate + L-Glutamate (R04475, EC 2.6.1.17). Catalysed by acetylornithine/N-succinyldiaminopimelate aminotransferase: argD (CJS3_0216).
Step 7: N-Succinyl-LL-2,6-diaminoheptanedioate => LL-2,6-Diaminoheptanedioate. N-Succinyl-LL-2,6-diaminoheptanedioate + H2O <=> Succinate + LL-2,6-Diaminoheptanedioate (R02734, EC 3.5.1.18). Catalysed by succinyl-diaminopimelate desuccinylase: dapE (CJS3_1097).
Step 8: LL-2,6-Diaminoheptanedioate <=> meso-2,6-Diaminoheptanedioate (R02735, EC 5.1.1.7). Catalysed by diaminopimelate epimerase: dapF (CJS3_1609).
Step 9: meso-2,6-Diaminoheptanedioate => L-Lysine. meso-2,6-Diaminoheptanedioate <=> L-Lysine + CO2 (R00451, EC 4.1.1.20). Catalysed by diaminopimelate decarboxylase: lysA (CJS3_0300).

Histidine biosynthesis, PRPP => histidine (module M00026, complete in this genome)
Step 1: 5-Phospho-alpha-D-ribose 1-diphosphate => 1-(5-Phospho-D-ribosyl)-ATP. 1-(5-Phospho-D-ribosyl)-ATP + Diphosphate <=> ATP + 5-Phospho-alpha-D-ribose 1-diphosphate (R01071, EC 2.4.2.17). Catalysed by ATP phosphoribosyltransferase: hisG (CJS3_1678).
Step 2: 1-(5-Phospho-D-ribosyl)-ATP => Phosphoribosyl-AMP. 1-(5-Phospho-D-ribosyl)-ATP + H2O <=> Phosphoribosyl-AMP + Diphosphate (R04035, EC 3.6.1.31). Catalysed by phosphoribosyl-AMP cyclohydrolase / phosphoribosyl-ATP pyrophosphohydrolase: hisI (CJS3_1685).
Step 3: Phosphoribosyl-AMP => 5-(5-Phospho-D-ribosylaminoformimino)-1-(5-phosphoribosyl)-imidazole-4-carboxamide. Phosphoribosyl-AMP + H2O <=> 5-(5-Phospho-D-ribosylaminoformimino)-1-(5-phosphoribosyl)-imidazole-4-carboxamide (R04037, EC 3.5.4.19). Catalysed by phosphoribosyl-AMP cyclohydrolase / phosphoribosyl-ATP pyrophosphohydrolase: hisI.
Step 4: 5-(5-Phospho-D-ribosylaminoformimino)-1-(5-phosphoribosyl)-imidazole-4-carboxamide <=> N-(5'-Phospho-D-1'-ribulosylformimino)-5-amino-1-(5''-phospho-D-ribosyl)-4-imidazolecarboxamide (R04640, EC 5.3.1.16). Catalysed by phosphoribosylformimino-5-aminoimidazole carboxamide ribotide isomerase: hisA (CJS3_1682).
Step 5: N-(5'-Phospho-D-1'-ribulosylformimino)-5-amino-1-(5''-phospho-D-ribosyl)-4-imidazolecarboxamide => D-erythro-1-(Imidazol-4-yl)glycerol 3-phosphate. N-(5'-Phospho-D-1'-ribulosylformimino)-5-amino-1-(5''-phospho-D-ribosyl)-4-imidazolecarboxamide + L-Glutamine <=> D-erythro-1-(Imidazol-4-yl)glycerol 3-phosphate + 1-(5'-Phosphoribosyl)-5-amino-4-imidazolecarboxamide + L-Glutamate (R04558, EC 4.3.2.10). Catalysed by imidazole glycerol-phosphate synthase subunit HisF: hisF-1 (CJS3_1414), hisF-2 (CJS3_1684); imidazole glycerol-phosphate synthase subunit HisH: hisH-1 (CJS3_1415), hisH-2 (CJS3_1681).
Step 6: D-erythro-1-(Imidazol-4-yl)glycerol 3-phosphate => 3-(Imidazol-4-yl)-2-oxopropyl phosphate. D-erythro-1-(Imidazol-4-yl)glycerol 3-phosphate <=> 3-(Imidazol-4-yl)-2-oxopropyl phosphate + H2O (R03457, EC 4.2.1.19). Catalysed by imidazoleglycerol-phosphate dehydratase / histidinol-phosphatase: hisB (CJS3_1680).
Step 7: 3-(Imidazol-4-yl)-2-oxopropyl phosphate => L-Histidinol phosphate. L-Histidinol phosphate + 2-Oxoglutarate <=> 3-(Imidazol-4-yl)-2-oxopropyl phosphate + L-Glutamate (R03243, EC 2.6.1.9). Catalysed by histidinol-phosphate aminotransferase: hisC (CJS3_0303).
Step 8: L-Histidinol phosphate => L-Histidinol. L-Histidinol phosphate + H2O <=> L-Histidinol + Orthophosphate (R03013, EC 3.1.3.15). Catalysed by imidazoleglycerol-phosphate dehydratase / histidinol-phosphatase: hisB.
Step 9: L-Histidinol => L-Histidinal. L-Histidinol + NAD+ <=> L-Histidinal + NADH + H+ (R03012, EC 1.1.1.23). Catalysed by histidinol dehydrogenase: hisD (CJS3_1679).
Step 10: L-Histidinal => L-Histidine. L-Histidinal + H2O + NAD+ <=> L-Histidine + NADH + H+ (R01163, EC 1.1.1.23). Catalysed by histidinol dehydrogenase: hisD.

Shikimate pathway, phosphoenolpyruvate + erythrose-4P => chorismate (module M00022, complete in this genome)
Step 1: Phosphoenolpyruvate + D-Erythrose 4-phosphate => 2-Dehydro-3-deoxy-D-arabino-heptonate 7-phosphate. Phosphoenolpyruvate + D-Erythrose 4-phosphate + H2O <=> 2-Dehydro-3-deoxy-D-arabino-heptonate 7-phosphate + Orthophosphate (R01826, EC 2.5.1.54). Catalysed by 3-deoxy-7-phosphoheptulonate synthase: CJS3_0767.
Step 2: 2-Dehydro-3-deoxy-D-arabino-heptonate 7-phosphate => 3-Dehydroquinate. 2-Dehydro-3-deoxy-D-arabino-heptonate 7-phosphate <=> 3-Dehydroquinate + Orthophosphate (R03083, EC 4.2.3.4). Catalysed by 3-dehydroquinate synthase: aroB (CJS3_1057).
Step 3: 3-Dehydroquinate => 3-Dehydroshikimate. 3-Dehydroquinate <=> 3-Dehydroshikimate + H2O (R03084, EC 4.2.1.10). Catalysed by 3-dehydroquinate dehydratase II: aroQ (CJS3_0066).
Step 4: 3-Dehydroshikimate => Shikimate. Shikimate + NADP+ <=> 3-Dehydroshikimate + NADPH + H+ (R02413, EC 1.1.1.25). Catalysed by shikimate dehydrogenase: aroE (CJS3_0395).
Step 5: Shikimate => Shikimate 3-phosphate. ATP + Shikimate <=> ADP + Shikimate 3-phosphate (R02412, EC 2.7.1.71). Catalysed by shikimate kinase: aroK (CJS3_0377).
Step 6: Shikimate 3-phosphate => 5-O-(1-Carboxyvinyl)-3-phosphoshikimate. Phosphoenolpyruvate + Shikimate 3-phosphate <=> Orthophosphate + 5-O-(1-Carboxyvinyl)-3-phosphoshikimate (R03460, EC 2.5.1.19). Catalysed by 3-phosphoshikimate 1-carboxyvinyltransferase: aroF (CJS3_0936).
Step 7: 5-O-(1-Carboxyvinyl)-3-phosphoshikimate => Chorismate. 5-O-(1-Carboxyvinyl)-3-phosphoshikimate <=> Chorismate + Orthophosphate (R01714, EC 4.2.3.5). Catalysed by chorismate synthase: aroC (CJS3_1716).

Tryptophan biosynthesis, chorismate => tryptophan (module M00023, complete in this genome)
Step 1: Chorismate => Anthranilate. Chorismate + Ammonia <=> Anthranilate + Pyruvate + H2O (R00985, EC 4.1.3.27). Catalysed by anthranilate synthase component I: CJS3_0336; anthranilate synthase/phosphoribosyltransferase: CJS3_0337. Alternatively: Chorismate + L-Glutamine <=> Anthranilate + Pyruvate + L-Glutamate (R00986, EC 4.1.3.27). Catalysed by anthranilate synthase component I: CJS3_0336; anthranilate synthase/phosphoribosyltransferase: CJS3_0337.
Step 2: Anthranilate => N-(5-Phospho-D-ribosyl)anthranilate. N-(5-Phospho-D-ribosyl)anthranilate + Diphosphate <=> Anthranilate + 5-Phospho-alpha-D-ribose 1-diphosphate (R01073, EC 2.4.2.18). Catalysed by anthranilate synthase/phosphoribosyltransferase: CJS3_0337.
Step 3: N-(5-Phospho-D-ribosyl)anthranilate <=> 1-(2-Carboxyphenylamino)-1-deoxy-D-ribulose 5-phosphate (R03509, EC 5.3.1.24). Catalysed by phosphoribosylanthranilate isomerase: CJS3_0338.
Step 4: 1-(2-Carboxyphenylamino)-1-deoxy-D-ribulose 5-phosphate => Indoleglycerol phosphate. 1-(2-Carboxyphenylamino)-1-deoxy-D-ribulose 5-phosphate <=> Indoleglycerol phosphate + CO2 + H2O (R03508, EC 4.1.1.48). Catalysed by indole-3-glycerol phosphate synthase: trpC (CJS3_0489).
Step 5: Indoleglycerol phosphate => L-Tryptophan. L-Serine + Indoleglycerol phosphate <=> L-Tryptophan + D-Glyceraldehyde 3-phosphate + H2O (R02722, EC 4.2.1.20). Catalysed by tryptophan synthase alpha chain: CJS3_0340; tryptophan synthase beta chain: CJS3_0339.

Glycolysis, core module involving three-carbon compounds (module M00002, complete in this genome)
Step 1: Glycerone phosphate <=> D-Glyceraldehyde 3-phosphate. D-Glyceraldehyde 3-phosphate <=> Glycerone phosphate (R01015, EC 5.3.1.1). Catalysed by triosephosphate isomerase (TIM): tpiA (CJS3_1496).
Step 2: D-Glyceraldehyde 3-phosphate <=> 3-Phospho-D-glyceroyl phosphate. D-Glyceraldehyde 3-phosphate + Orthophosphate + NAD+ <=> 3-Phospho-D-glyceroyl phosphate + NADH + H+ (R01061, EC 1.2.1.12). Catalysed by glyceraldehyde 3-phosphate dehydrogenase (phosphorylating): CJS3_1498.
Step 3: 3-Phospho-D-glyceroyl phosphate <=> 3-Phospho-D-glycerate. ATP + 3-Phospho-D-glycerate <=> ADP + 3-Phospho-D-glyceroyl phosphate (R01512, EC 2.7.2.3). Catalysed by phosphoglycerate kinase: pgk (CJS3_1497).
Step 4: 3-Phospho-D-glycerate <=> 2-Phospho-D-glycerate. 2-Phospho-D-glycerate <=> 3-Phospho-D-glycerate (R01518, EC 5.4.2.12). Catalysed by 2,3-bisphosphoglycerate-independent phosphoglycerate mutase: pgm (CJS3_0423).
Step 5: 2-Phospho-D-glycerate <=> Phosphoenolpyruvate. 2-Phospho-D-glycerate <=> Phosphoenolpyruvate + H2O (R00658, EC 4.2.1.11). Catalysed by enolase 1/2/3: eno (CJS3_1754).
Step 6: Phosphoenolpyruvate => Pyruvate. ATP + Pyruvate <=> ADP + Phosphoenolpyruvate (R00200, EC 2.7.1.40). Catalysed by pyruvate kinase: pyk (CJS3_0382).

Threonine biosynthesis, aspartate => homoserine => threonine (module M00018, complete in this genome)
Step 1: L-Aspartate => 4-Phospho-L-aspartate. Reaction R00480 (CJS3_0572), as in step 1 of module M00016.
Step 2: 4-Phospho-L-aspartate => L-Aspartate 4-semialdehyde. Reaction R02291 (asd), as in step 2 of module M00016.
Step 3: L-Aspartate 4-semialdehyde => L-Homoserine. L-Homoserine + NAD+ <=> L-Aspartate 4-semialdehyde + NADH + H+ (R01773, EC 1.1.1.3). Catalysed by homoserine dehydrogenase: hom (CJS3_0148). Alternatively: L-Homoserine + NADP+ <=> L-Aspartate 4-semialdehyde + NADPH + H+ (R01775, EC 1.1.1.3). Catalysed by homoserine dehydrogenase: hom.
Step 4: L-Homoserine => O-Phospho-L-homoserine. ATP + L-Homoserine <=> ADP + O-Phospho-L-homoserine (R01771, EC 2.7.1.39). Catalysed by homoserine kinase: thrB (CJS3_0133).
Step 5: O-Phospho-L-homoserine => L-Threonine. O-Phospho-L-homoserine + H2O <=> L-Threonine + Orthophosphate (R01466, EC 4.2.3.1). Catalysed by threonine synthase: thrC (CJS3_0860).

Pentose phosphate pathway, non-oxidative phase, fructose-6P => ribose-5P (module M00007, complete in this genome)
Step 1: D-Fructose 6-phosphate + D-Glyceraldehyde 3-phosphate <=> D-Erythrose 4-phosphate + D-Xylulose 5-phosphate (R01067, EC 2.2.1.1). Catalysed by transketolase: tkt (CJS3_1727).
Step 2: D-Erythrose 4-phosphate + D-Fructose 6-phosphate <=> Sedoheptulose 7-phosphate + D-Glyceraldehyde 3-phosphate. Sedoheptulose 7-phosphate + D-Glyceraldehyde 3-phosphate <=> D-Erythrose 4-phosphate + D-Fructose 6-phosphate (R08575, EC 2.2.1.2). Catalysed by transaldolase: tal (CJS3_0270).
Step 3: Sedoheptulose 7-phosphate + D-Glyceraldehyde 3-phosphate <=> D-Ribose 5-phosphate + D-Xylulose 5-phosphate (R01641, EC 2.2.1.1). Catalysed by transketolase: tkt.
Step 4: D-Xylulose 5-phosphate <=> D-Ribulose 5-phosphate. D-Ribulose 5-phosphate <=> D-Xylulose 5-phosphate (R01529, EC 5.1.3.1). Catalysed by ribulose-phosphate 3-epimerase: rpe (CJS3_0443).
Step 5: D-Ribulose 5-phosphate <=> D-Ribose 5-phosphate. D-Ribose 5-phosphate <=> D-Ribulose 5-phosphate (R01056, EC 5.3.1.6). Catalysed by ribose 5-phosphate isomerase B: rpiB (CJS3_0967).

Serine biosynthesis, glycerate-3P => serine (module M00020, complete in this genome)
Step 1: 3-Phospho-D-glycerate <=> 3-Phosphonooxypyruvate. 3-Phospho-D-glycerate + NAD+ <=> 3-Phosphonooxypyruvate + NADH + H+ (R01513, EC 1.1.1.95). Catalysed by D-3-phosphoglycerate dehydrogenase / 2-oxoglutarate reductase: serA (CJS3_0932).
Step 2: 3-Phosphonooxypyruvate <=> O-Phospho-L-serine. O-Phospho-L-serine + 2-Oxoglutarate <=> 3-Phosphonooxypyruvate + L-Glutamate (R04173, EC 2.6.1.52). Catalysed by phosphoserine aminotransferase: serC (CJS3_0312).
Step 3: O-Phospho-L-serine => L-Serine. O-Phospho-L-serine + H2O <=> L-Serine + Orthophosphate (R00582, EC 3.1.3.3). Catalysed by phosphoserine phosphatase: serB (CJS3_0271).

Citrate cycle, first carbon oxidation, oxaloacetate => 2-oxoglutarate (module M00010, complete in this genome)
Step 1: Oxaloacetate + Acetyl-CoA => Citrate. Citrate + CoA <=> Acetyl-CoA + H2O + Oxaloacetate (R00351, EC 2.3.3.1). Catalysed by citrate synthase: gltA (CJS3_1761).
Step 2: Citrate => Isocitrate. Citrate <=> cis-Aconitate + H2O (R01325, EC 4.2.1.3). Catalysed by aconitate hydratase 2 / 2-methylisocitrate dehydratase: acnB (CJS3_0879). Then: Isocitrate <=> cis-Aconitate + H2O (R01900, EC 4.2.1.3). Catalysed by aconitate hydratase 2 / 2-methylisocitrate dehydratase: acnB. Alternatively: Citrate <=> Isocitrate (R01324, EC 4.2.1.3). Catalysed by aconitate hydratase 2 / 2-methylisocitrate dehydratase: acnB.
Step 3: Isocitrate => 2-Oxoglutarate. Isocitrate + NADP+ <=> Oxalosuccinate + NADPH + H+ (R01899, EC 1.1.1.42). Catalysed by isocitrate dehydrogenase: icd (CJS3_0521). Then: Oxalosuccinate <=> 2-Oxoglutarate + CO2 (R00268, EC 1.1.1.42). Catalysed by isocitrate dehydrogenase: icd. Alternatively: Isocitrate + NADP+ <=> 2-Oxoglutarate + CO2 + NADPH + H+ (R00267, EC 1.1.1.42). Catalysed by isocitrate dehydrogenase: icd.

Proline biosynthesis, glutamate => proline (module M00015, complete in this genome)
Step 1: L-Glutamate => L-Glutamyl 5-phosphate. ATP + L-Glutamate <=> ADP + L-Glutamyl 5-phosphate (R00239, EC 2.7.2.11). Catalysed by glutamate 5-kinase: proB (CJS3_0096).
Step 2: L-Glutamyl 5-phosphate => L-Glutamate 5-semialdehyde. L-Glutamate 5-semialdehyde + Orthophosphate + NADP+ <=> L-Glutamyl 5-phosphate + NADPH + H+ (R03313, EC 1.2.1.41). Catalysed by glutamate-5-semialdehyde dehydrogenase: proA (CJS3_0548).
Step 3: L-Glutamate 5-semialdehyde => (S)-1-Pyrroline-5-carboxylate. L-Glutamate 5-semialdehyde <=> (S)-1-Pyrroline-5-carboxylate + H2O (R03314). Non-enzymatic.
Step 4: (S)-1-Pyrroline-5-carboxylate => L-Proline. L-Proline + NADP+ <=> (S)-1-Pyrroline-5-carboxylate + NADPH + H+ (R01251, EC 1.5.1.2). Catalysed by pyrroline-5-carboxylate reductase: proC (CJS3_1123).

Arginine biosynthesis, ornithine => arginine (module M00844, complete in this genome)
Step 1: Carbamoyl phosphate + L-Ornithine => L-Citrulline. Carbamoyl phosphate + L-Ornithine <=> Orthophosphate + L-Citrulline (R01398, EC 2.1.3.3). Catalysed by ornithine carbamoyltransferase: argF (CJS3_1043).
Step 2: L-Citrulline + L-Aspartate => N-(L-Arginino)succinate. ATP + L-Citrulline + L-Aspartate <=> AMP + Diphosphate + N-(L-Arginino)succinate (R01954, EC 6.3.4.5). Catalysed by argininosuccinate synthase: argG (CJS3_0656).
Step 3: N-(L-Arginino)succinate => L-Arginine + Fumarate. N-(L-Arginino)succinate <=> Fumarate + L-Arginine (R01086, EC 4.3.2.1). Catalysed by argininosuccinate lyase: argH (CJS3_0973).

Cysteine biosynthesis, serine => cysteine (module M00021, complete in this genome)
Step 1: L-Serine => O-Acetyl-L-serine. L-Serine + Acetyl-CoA <=> O-Acetyl-L-serine + CoA (R00586, EC 2.3.1.30). Catalysed by serine O-acetyltransferase: cysE (CJS3_0811).
Step 2: O-Acetyl-L-serine + Hydrogen sulfide => L-Cysteine. O-Acetyl-L-serine + Hydrogen sulfide <=> L-Cysteine + Acetate (R00897, EC 2.5.1.47). Catalysed by cysteine synthase: CJS3_0953.

Methionine biosynthesis, aspartate => homoserine => methionine (module M00017, partly present)
Step 1: L-Aspartate => 4-Phospho-L-aspartate. Reaction R00480 (CJS3_0572), as in step 1 of module M00016.
Step 2: 4-Phospho-L-aspartate => L-Aspartate 4-semialdehyde. Reaction R02291 (asd), as in step 2 of module M00016.
Step 3: L-Aspartate 4-semialdehyde => L-Homoserine. Reaction R01773 (hom), as in step 3 of module M00018. Alternatively: Reaction R01775 (hom), as in step 3 of module M00018.
Step 4: L-Homoserine => O-Succinyl-L-homoserine. Succinyl-CoA + L-Homoserine <=> CoA + O-Succinyl-L-homoserine (R01777, EC 2.3.1.46). Catalysed by homoserine O-succinyltransferase/O-acetyltransferase: metA (CJS3_1803).
Step 5: O-Succinyl-L-homoserine => L-Cystathionine. Reaction R03260. No gene is listed for this step.
Step 6: From the product of step 3: L-Homoserine => O-Phospho-L-homoserine. Reaction R01771 (thrB), as in step 4 of module M00018.
Step 7: O-Phospho-L-homoserine => L-Cystathionine. Reaction R13363. No gene is listed for this step.
Step 8: L-Cystathionine => L-Homocysteine. L-Cystathionine + H2O <=> L-Homocysteine + Ammonia + Pyruvate (R01286, EC 4.4.1.13). Catalysed by cysteine-S-conjugate beta-lyase: metC (CJS3_1488).
Step 9: L-Homocysteine => L-Methionine. 5-Methyltetrahydropteroyltri-L-glutamate + L-Homocysteine <=> Tetrahydropteroyltri-L-glutamate + L-Methionine (R04405, EC 2.1.1.14). Catalysed by 5-methyltetrahydropteroyltriglutamate--homocysteine methyltransferase: metE (CJS3_1243).

Arginine biosynthesis, glutamate => acetylcitrulline => arginine (module M00845, partly present)
Step 1: L-Glutamate => N-Acetyl-L-glutamate. Acetyl-CoA + L-Glutamate <=> CoA + N-Acetyl-L-glutamate (R00259, EC 2.3.1.1). Catalysed by N-acetylglutamate synthase: argA (CJS3_0214).
Step 2: N-Acetyl-L-glutamate => N-Acetyl-L-glutamate 5-phosphate. ATP + N-Acetyl-L-glutamate <=> ADP + N-Acetyl-L-glutamate 5-phosphate (R02649, EC 2.7.2.8). Catalysed by acetylglutamate kinase: argB (CJS3_0215).
Step 3: N-Acetyl-L-glutamate 5-phosphate => N-Acetyl-L-glutamate 5-semialdehyde. N-Acetyl-L-glutamate 5-semialdehyde + Orthophosphate + NADP+ <=> N-Acetyl-L-glutamate 5-phosphate + NADPH + H+ (R03443, EC 1.2.1.38). Catalysed by N-acetyl-gamma-glutamyl-phosphate reductase: argC (CJS3_0213).
Step 4: N-Acetyl-L-glutamate 5-semialdehyde => N-Acetylornithine. N-Acetylornithine + 2-Oxoglutarate <=> N-Acetyl-L-glutamate 5-semialdehyde + L-Glutamate (R02283, EC 2.6.1.11). Catalysed by acetylornithine/N-succinyldiaminopimelate aminotransferase: argD.
Step 5: N-Acetylornithine + Carbamoyl phosphate => N-Acetyl-L-citrulline. Reaction R07245. No gene is listed for this step.
Step 6: N-Acetyl-L-citrulline => L-Citrulline. Reaction R09107. No gene is listed for this step.
Step 7: L-Citrulline + L-Aspartate => N-(L-Arginino)succinate. Reaction R01954 (argG), as in step 2 of module M00844.
Step 8: N-(L-Arginino)succinate => L-Arginine + Fumarate. Reaction R01086 (argH), as in step 3 of module M00844.

Tyrosine biosynthesis, chorismate => HPP => tyrosine (module M00025, partly present)
Step 1: Chorismate <=> Prephenate (R01715, EC 5.4.99.5). Catalysed by chorismate mutase / prephenate dehydratase: pheA (CJS3_0302).
Step 2: Prephenate => 3-(4-Hydroxyphenyl)pyruvate. Prephenate + NAD+ <=> 3-(4-Hydroxyphenyl)pyruvate + CO2 + NADH + H+ (R01728, EC 1.3.1.12). Catalysed by prephenate dehydrogenase: tyrA (CJS3_0129).
Step 3: 3-(4-Hydroxyphenyl)pyruvate => L-Tyrosine. L-Tyrosine + 2-Oxoglutarate <=> 3-(4-Hydroxyphenyl)pyruvate + L-Glutamate (R00734, EC 2.6.1.1, 2.6.1.9). Catalysed by aspartate aminotransferase: aspC (CJS3_0810); histidinol-phosphate aminotransferase: hisC.

Isoleucine biosynthesis, pyruvate => 2-oxobutanoate (module M00535, partly present)
Step 1: Pyruvate => (R)-2-Methylmalate. Reaction R07399. No gene is listed for this step.
Step 2: (R)-2-Methylmalate => 2-Methylmaleate. (R)-2-Methylmalate <=> 2-Methylmaleate + H2O (R03896, EC 4.2.1.35). Catalysed by 3-isopropylmalate/(R)-2-methylmalate dehydratase large subunit: leuC (CJS3_1796); 3-isopropylmalate/(R)-2-methylmalate dehydratase small subunit: leuD (CJS3_1795).
Step 3: 2-Methylmaleate => D-erythro-3-Methylmalate. 2-Methylmaleate + H2O <=> D-erythro-3-Methylmalate (R03898, EC 4.2.1.35). Catalysed by 3-isopropylmalate/(R)-2-methylmalate dehydratase large subunit: leuC; 3-isopropylmalate/(R)-2-methylmalate dehydratase small subunit: leuD.
Step 4: D-erythro-3-Methylmalate => 2-Oxobutanoate. 2-Oxobutanoate + CO2 + NADH + H+ <=> D-erythro-3-Methylmalate + NAD+ (R00994, EC 1.1.1.85). Catalysed by 3-isopropylmalate dehydrogenase: leuB (CJS3_1797).

Further reactions
- L-Threonine => 2-Oxobutanoate. L-Threonine <=> 2-Oxobutanoate + Ammonia (R00996, EC 4.3.1.19). Catalysed by threonine dehydratase: ilvA (CJS3_0872).
- L-Methionine => S-Adenosyl-L-methionine. Orthophosphate + Diphosphate + S-Adenosyl-L-methionine <=> ATP + L-Methionine + H2O (R00177, EC 2.5.1.6). Catalysed by S-adenosylmethionine synthetase: metK (CJS3_1143).
- S-Ribosyl-L-homocysteine => L-Homocysteine. S-Ribosyl-L-homocysteine <=> (S)-4,5-Dihydroxypentane-2,3-dione + L-Homocysteine (R01291, EC 4.4.1.21). Catalysed by S-ribosylhomocysteine lyase: luxS (CJS3_1240).
- D-Fructose 1,6-bisphosphate <=> D-Glyceraldehyde 3-phosphate. D-Fructose 1,6-bisphosphate <=> Glycerone phosphate + D-Glyceraldehyde 3-phosphate (R01068, EC 4.1.2.13). Catalysed by fructose-bisphosphate aldolase, class II: fbaA (CJS3_0587).
- Prephenate => Phenylpyruvate. Prephenate <=> Phenylpyruvate + H2O + CO2 (R01373, EC 4.2.1.51). Catalysed by chorismate mutase / prephenate dehydratase: pheA.
- Phenylpyruvate => L-Phenylalanine. L-Phenylalanine + 2-Oxoglutarate <=> Phenylpyruvate + L-Glutamate (R00694, EC 2.6.1.1, 2.6.1.9). Catalysed by aspartate aminotransferase: aspC; histidinol-phosphate aminotransferase: hisC.
- L-Arogenate => L-Phenylalanine. L-Arogenate <=> L-Phenylalanine + H2O + CO2 (R00691, EC 4.2.1.51). Catalysed by chorismate mutase / prephenate dehydratase: pheA.
- D-Ribose 5-phosphate => 5-Phospho-alpha-D-ribose 1-diphosphate. ATP + D-Ribose 5-phosphate <=> AMP + 5-Phospho-alpha-D-ribose 1-diphosphate (R01049, EC 2.7.6.1). Catalysed by ribose-phosphate pyrophosphokinase: prsA (CJS3_0960).
- Pyruvate => Oxaloacetate. ATP + Pyruvate + HCO3- <=> ADP + Orthophosphate + Oxaloacetate (R00344, EC 6.4.1.1). Catalysed by pyruvate carboxylase subunit A: accC-1 (CJS3_1086); pyruvate carboxylase subunit B: CJS3_0975.
- 3-Methyl-2-oxobutanoic acid => alpha-Isopropylmalate. alpha-Isopropylmalate + CoA <=> Acetyl-CoA + 3-Methyl-2-oxobutanoic acid + H2O (R01213, EC 2.3.3.13). Catalysed by 2-isopropylmalate synthase: CJS3_0534, leuA (CJS3_1798).
- alpha-Isopropylmalate => (2R,3S)-3-Isopropylmalate. (2R,3S)-3-Isopropylmalate <=> alpha-Isopropylmalate (R10170, EC 4.2.1.33). Catalysed by 3-isopropylmalate/(R)-2-methylmalate dehydratase large subunit: leuC; 3-isopropylmalate/(R)-2-methylmalate dehydratase small subunit: leuD.
- (2R,3S)-3-Isopropylmalate => 4-Methyl-2-oxopentanoate. (2R,3S)-3-Isopropylmalate + NAD+ <=> 4-Methyl-2-oxopentanoate + CO2 + NADH + H+ (R10052, EC 1.1.1.85). Catalysed by 3-isopropylmalate dehydrogenase: leuB.
- L-Aspartate <=> Oxaloacetate. L-Aspartate + 2-Oxoglutarate <=> Oxaloacetate + L-Glutamate (R00355, EC 2.6.1.1). Catalysed by aspartate aminotransferase: aspC.
- L-Glutamate => L-Glutamine. ATP + L-Glutamate + Ammonia <=> ADP + Orthophosphate + L-Glutamine (R00253, EC 6.3.1.2). Catalysed by glutamine synthetase: glnA (CJS3_0750).
- L-Glutamine => L-Glutamate. 2 L-Glutamate + NADP+ <=> L-Glutamine + 2-Oxoglutarate + NADPH + H+ (R00114, EC 1.4.1.13). Catalysed by glutamate synthase (NADPH) large chain: CJS3_0007; glutamate synthase (NADPH) small chain: CJS3_0008.
- Glycine <=> L-Serine. 5,10-Methylenetetrahydrofolate + Glycine + H2O <=> Tetrahydrofolate + L-Serine (R00945, EC 2.1.2.1). Catalysed by glycine hydroxymethyltransferase: glyA (CJS3_0392).
- L-Serine => Pyruvate. L-Serine <=> Pyruvate + Ammonia (R00220, EC 4.3.1.17, 4.3.1.19). Catalysed by L-serine dehydratase: sdaA (CJS3_1705); threonine dehydratase: ilvA.
- (S)-1-Pyrroline-5-carboxylate => L-Proline. L-Proline + NAD+ <=> (S)-1-Pyrroline-5-carboxylate + NADH + H+ (R01248, EC 1.5.1.2). Catalysed by pyrroline-5-carboxylate reductase: proC.
- O-Phospho-L-serine => L-Cysteine. O-Phospho-L-serine + Hydrogen sulfide <=> L-Cysteine + Orthophosphate (R07274, EC 2.5.1.47). Catalysed by cysteine synthase: CJS3_0953.
- L-Histidinol => L-Histidine. L-Histidinol + 2 NAD+ + H2O <=> L-Histidine + 2 NADH + 2 H+ (R01158, EC 1.1.1.23). Catalysed by histidinol dehydrogenase: hisD.
- L-Leucine <=> 4-Methyl-2-oxopentanoate. L-Leucine + 2-Oxoglutarate <=> 4-Methyl-2-oxopentanoate + L-Glutamate (R01090, EC 2.6.1.42). Catalysed by branched-chain amino acid aminotransferase: ilvE.

Modules complete in this genome
- Valine/isoleucine biosynthesis, pyruvate => valine / 2-oxobutanoate => isoleucine (M00019)
- Serine biosynthesis, glycerate-3P => serine (M00020)
- Cysteine biosynthesis, serine => cysteine (M00021)
- Shikimate pathway, phosphoenolpyruvate + erythrose-4P => chorismate (M00022)
- Tryptophan biosynthesis, chorismate => tryptophan (M00023)
- Histidine biosynthesis, PRPP => histidine (M00026)
- Citrate cycle, first carbon oxidation, oxaloacetate => 2-oxoglutarate (M00010)
- Glycolysis, core module involving three-carbon compounds (M00002)
- PRPP biosynthesis, ribose-5P => PRPP (M00005)
- Pentose phosphate pathway, non-oxidative phase, fructose-6P => ribose-5P (M00007)
- Proline biosynthesis, glutamate => proline (M00015)
- Lysine biosynthesis, succinyl-DAP pathway, aspartate => lysine (M00016)
- Threonine biosynthesis, aspartate => homoserine => threonine (M00018)
- Isoleucine biosynthesis, threonine => 2-oxobutanoate => isoleucine (M00570)
- Leucine biosynthesis, 2-oxoisovalerate => 2-oxoisocaproate (M00432)
- Arginine biosynthesis, ornithine => arginine (M00844)
